One subsystem of Path2Models BMID000000140566, a genome-scale metabolic model of Bos taurus: 45 reactions and 58 genes.
The model assigns no subsystems; reactions are grouped by the KEGG pathway of their KEGG reaction, so a group may be only a fragment of its pathway. Arrows are two-way because the pipeline did not curate directions.

reaction | equation | compartment | EC | gene rule | PMID
(S)-3-Hydroxybutanoyl-CoA hydro-lyase | H2O + crotonoyl-CoA(4-) <=> (S)-3-hydroxybutanoyl-CoA(4-) | intracellular | 4.2.1.-, 4.2.1.116, 4.2.1.17, 4.2.1.55 | ECHS1 or HADHA or EHHADH | -
(S)-3-Hydroxybutanoyl-CoA:NAD+ oxidoreductase | H(+) + NADH(2-) + acetoacetyl-CoA(4-) <=> (S)-3-hydroxybutanoyl-CoA(4-) + NAD(+) | intracellular | 1.1.1.157, 1.1.1.211, 1.1.1.35 | EHHADH or HADH | -
2-oxoadipate dehydrogenase complex | CoA + 2-oxoadipate(2-) + NAD(+) <=> NADH(2-) + CO(2) + glutaryl-CoA(5-) | intracellular | 1.2.1.52, 1.2.4.2, 1.8.1.4, 2.3.1.61 | OGDHL or OGDH or MetaCyc_534599_MONOMER or MetaCyc_506888_MONOMER or MetaCyc_533910_MONOMER | -
Glutaryl-CoA:(acceptor) 2,3-oxidoreductase (decarboxylating) | CO(2) + crotonoyl-CoA(4-) + a reduced electron-transfer flavoprotein <=> Electron-transferring flavoprotein + glutaryl-CoA(5-) | intracellular | 1.3.8.6, 1.3.99.7 | GCDH | -
5-Hydroxykynurenamine decarboxy-lyase | H(+) + 5-hydroxy-L-kynurenine <=> CO(2) + 5-hydroxykynurenamine | intracellular | 4.1.1.28 | DDC | -
5-Hydroxykynurenamine:oxygen oxidoreductase(deaminating)(flavin-containing) | H2O + 5-hydroxykynurenamine + dioxygen <=> NH4(+) + H2O + hydrogen peroxide + quinoline-4,6-diol | intracellular | 1.4.3.4 | MAOA or MAOB | -
L-Tryptophan:oxygen oxidoreductase (deaminating) | H2O + dioxygen + L-tryptophan zwitterion <=> NH4(+) + hydrogen peroxide + 3-(indol-3-yl)pyruvate | intracellular | 1.4.3.2 | 520692 or LOC782545 | -
L-Tryptophan:2-oxoglutarate aminotransferase | 2-oxoglutarate + L-tryptophan zwitterion <=> 3-(indol-3-yl)pyruvate + L-glutamate | intracellular | 2.6.1.27 | 520692 or LOC782545 | -
3-Hydroxy-L-kynurenine:2-oxoglutarate aminotransferase | 2-oxoglutarate + 3-hydroxy-L-kynurenine zwitterion <=> 4-(2-amino-3-hydroxyphenyl)-2,4-dioxobutanoate + L-glutamate | intracellular | 2.6.1.7 | KYAT3 or AADAT or 520638 or KYAT1 or 781863 | -
L-Kynurenine:2-oxoglutarate aminotransferase | 2-oxoglutarate + L-kynurenine zwitterion <=> 4-(2-aminophenyl)-2,4-dioxobutanoate + L-glutamate | intracellular | 2.6.1.7 | KYAT3 or AADAT or 520638 or KYAT1 or 781863 or MetaCyc_781863_MONOMER or MetaCyc_508929_MONOMER | -
RXN-10139.c | pyruvate + L-tryptophan zwitterion <=> 3-(indol-3-yl)pyruvate + L-alanine zwitterion | intracellular | 2.6.1.-, 2.6.1.99 | 520692 or LOC782545 | -
Formylkynurenine hydrolase | H(+) + N-formylanthranilate + L-alanine zwitterion <=> N-formyl-L-kynurenine zwitterion + H2O | intracellular | 3.7.1.3 | KYNU | -
L-tryptophan:oxygen 2,3-oxidoreductase (decyclizing) | dioxygen + L-tryptophan zwitterion <=> N-formyl-L-kynurenine zwitterion | intracellular | 1.13.11.11, 1.13.11.52 | IDO1 or TDO2 | -
N-Formyl-L-kynurenine amidohydrolase | H(+) + L-kynurenine zwitterion + formate <=> N-formyl-L-kynurenine zwitterion + H2O | intracellular | 3.5.1.9 | AFMID | -
L-Kynurenine hydrolase | H2O + L-kynurenine zwitterion <=> H(+) + anthranilate + L-alanine zwitterion | intracellular | 3.7.1.3 | KYNU or MetaCyc_520327_MONOMER | -
3-Hydroxy-L-kynurenine hydrolase | H2O + 3-hydroxy-L-kynurenine zwitterion <=> H(+) + L-alanine zwitterion + 3-hydroxyanthranilate | intracellular | 3.7.1.3 | KYNU or MetaCyc_520327_MONOMER | -
R02670 | 2 H(+) + 2 hydrogen peroxide + 2 superoxide + Cinnavalininate <=> 2 3-hydroxyanthranilate + 4 dioxygen | intracellular | 1.11.1.21, 1.11.1.6 | CAT | -
3-Hydroxyanthranilate:oxygen 3,4-oxidoreductase (decyclizing) | H(+) + cis,cis-2-amino-3-(3-oxoprop-1-enyl)but-2-enedioate <=> 3-hydroxyanthranilate + dioxygen | intracellular | 1.13.11.6 | HAAO or MetaCyc_510602_MONOMER | -
melatonin:oxygen 2,3-dioxygenase (indole-decyclizing) | melatonin + dioxygen <=> N1-acetyl-N2-formyl-5-methoxykynuramine | intracellular | 1.13.11.42, 1.13.11.52 | IDO1 | -
substrate,reduced-flaboprotein:oxygen oxidoreductase (RH-hydroxylating or -epoxidizing) | H2O + an oxidized flavoprotein + 6-hydroxymelatonin <=> melatonin + a reduced flavoprotein + dioxygen | intracellular | 1.14.14.1 | CYP1A1 or CYP1A2 or CYP1B1 | -
S-Adenosyl-L-homocysteine:N-acetylserotonin O-methyltransferase | H(+) + melatonin + S-adenosyl-L-homocysteine <=> S-adenosyl-L-methionine + N-acetylserotonin | intracellular | 2.1.1.4 | ASMT or MetaCyc_281013_MONOMER | -
Acetyl-CoA:aralkylamine N-acetyltransferase | H(+) + CoA + N-acetylserotonin <=> acetyl-CoA(4-) + serotonin | intracellular | 2.3.1.5, 2.3.1.87 | AANAT or 618594 | -
Acetyl-CoA:acetyl-CoA C-acetyltransferase | CoA + acetoacetyl-CoA(4-) <=> 2 acetyl-CoA(4-) | intracellular | 2.3.1.16, 2.3.1.9 | ACAT1 or ACAT2 | -
5-hydroxytryptamine:oxygen 2,3-dioxygenase (indole-decyclizing) | Formyl-5-hydroxykynurenamine <=> serotonin + dioxygen | intracellular | 1.13.11.42, 1.13.11.52 | IDO1 | -
5-hydroxy-L-tryptophan:oxygen 2,3-dioxygenase (indole-decyclizing) | dioxygen + 5-hydroxy-L-tryptophan zwitterion <=> 5-hydroxy-N-formylkynurenine | intracellular | 1.13.11.42, 1.13.11.52 | IDO1 | -
Aryl-formylamine amidohydrolase | H2O + 5-hydroxy-N-formylkynurenine <=> H(+) + 5-hydroxy-L-kynurenine + formate | intracellular | 3.5.1.9 | AFMID | -
N-Formylanthranilate amidohydrolase | H2O + N-formylanthranilate <=> H(+) + anthranilate + formate | intracellular | 3.5.1.9 | AFMID | -
L-Kynurenine,NADPH:oxygen oxidoreductase (3-hydroxylating) | H2O + NADP(+) + 3-hydroxy-L-kynurenine zwitterion <=> H(+) + L-kynurenine zwitterion + dioxygen + NADPH | intracellular | 1.14.13.9 | KMO or MetaCyc_MONOMER3FA_2 | -
L-Tryptophan,tetrahydrobiopterin:oxygen oxidoreductase (5-hydroxylating) | 5,6,7,8-tetrahydrobiopterin + dioxygen + L-tryptophan zwitterion <=> H2O + D-erythro-7,8-dihydrobiopterin + 5-hydroxy-L-tryptophan zwitterion | intracellular | 1.14.16.4 | TPH2 or TPH1 | -
5-Hydroxy-L-tryptophan decarboxy-lyase | H(+) + 5-hydroxy-L-tryptophan zwitterion <=> CO(2) + serotonin | intracellular | 4.1.1.28 | DDC | -
2-Amino-3-carboxymuconate semialdehyde carboxy-lyase | 2 H(+) + cis,cis-2-amino-3-(3-oxoprop-1-enyl)but-2-enedioate <=> CO(2) + 2-aminomuconic 6-semialdehyde | intracellular | 4.1.1.45 | ACMSD or MetaCyc_515030_MONOMER | -
2-Aminomuconate semialdehyde:NAD+ 6-oxidoreductase | H2O + 2-aminomuconic 6-semialdehyde + NAD(+) <=> 2 H(+) + NADH(2-) + 2-Aminomuconate | intracellular | 1.2.1.32 | - | -
R01937 | H(+) + NADH(2-) + H2O + 2-Aminomuconate <=> NH4(+) + 2-oxoadipate(2-) + NAD(+) | intracellular | 1.5.1.- | - | -
Indole-3-acetaldehyde:NAD+ oxidoreductase | H2O + indole-3-acetaldehyde + NAD(+) <=> 2 H(+) + NADH(2-) + indole-3-acetate | intracellular | 1.2.1.3 | ALDH1B1 or ALDH7A1 or ALDH2 or ALDH3A2 or ALDH9A1 | -
indole-3-acetaldehyde:oxygen oxidoreductase | H2O + dioxygen + indole-3-acetaldehyde <=> H(+) + hydrogen peroxide + indole-3-acetate | intracellular | 1.2.3.7 | - | -
5-Hydroxyindoleacetaldehyde:NAD+ oxidoreductase | 2 H(+) + NADH(2-) + (5-hydroxyindol-3-yl)acetate <=> (5-hydroxyindol-3-yl)acetaldehyde + H2O + NAD(+) | intracellular | 1.2.1.3 | ALDH1B1 or ALDH7A1 or ALDH2 or ALDH3A2 or ALDH9A1 or AOX1 or AOX4 or AOX2 | -
5-Hydroxytryptamine:oxygen oxidoreductase(deaminating)(flavin-containing) | H(+) + H2O + serotonin + dioxygen <=> H(+) + (5-hydroxyindol-3-yl)acetaldehyde + NH4(+) + hydrogen peroxide | intracellular | 1.4.3.21, 1.4.3.22, 1.4.3.4 | MAOA or MAOB | -
5-hydroxyindoleacetaldehyde:oxygen oxidoreductase | H(+) + (5-hydroxyindol-3-yl)acetate + hydrogen peroxide <=> (5-hydroxyindol-3-yl)acetaldehyde + H2O + dioxygen | intracellular | 1.2.3.1 | AOX1 or AOX4 or AOX2 or ALDH1B1 or ALDH7A1 or ALDH2 or ALDH3A2 or ALDH9A1 | -
3-Hydroxykynurenamine:oxygen oxidoreductase(deaminating)(flavin-containing) | dioxygen + 3-Hydroxykynurenamine <=> NH4(+) + hydrogen peroxide + quinoline-4,8-diol | intracellular | 1.4.3.4 | MAOA or MAOB | -
Tryptamine:oxygen oxidoreductase(deaminating) | H(+) + H2O + dioxygen + tryptaminium <=> H(+) + NH4(+) + hydrogen peroxide + indole-3-acetaldehyde | intracellular | 1.4.3.21, 1.4.3.22, 1.4.3.4 | MAOA or MAOB or AOC1 or MetaCyc_281002_MONOMER or MetaCyc_789307_MONOMER | -
L-Tryptophan decarboxy-lyase | H(+) + L-tryptophan zwitterion <=> CO(2) + tryptaminium | intracellular | 4.1.1.28 | DDC or MetaCyc_280762_MONOMER | -
S-Adenosyl-L-methionine:amine N-methyltransferase | H(+) + S-adenosyl-L-homocysteine + N-Methyltryptamine <=> S-adenosyl-L-methionine + tryptaminium | intracellular | 2.1.1.49 | INMT | -
S-Adenosyl-L-methionine:N-acetylserotonin O-methyltransferase | H(+) + S-adenosyl-L-homocysteine + 5-Methoxyindoleacetate <=> S-adenosyl-L-methionine + (5-hydroxyindol-3-yl)acetate | intracellular | 2.1.1.4 | ASMT | -
S-Adenosyl-L-methionine:amine N-methyltransferase | H(+) + S-adenosyl-L-homocysteine + N-Methylserotonin <=> S-adenosyl-L-methionine + serotonin | intracellular | 2.1.1.49 | INMT | -
R04293 | H2O + quinolinate(2-) <=> cis,cis-2-amino-3-(3-oxoprop-1-enyl)but-2-enedioate | intracellular | - | - | -

Genes: EHHADH, HADH, ECHS1, HADHA, ACAT1, ACAT2, GCDH, CAT, IDO1, TDO2, 520692, LOC782545, CYP1A1, CYP1A2, CYP1B1, ASMT, MetaCyc_281013_MONOMER, AANAT, 618594, MAOA, MAOB, DDC, AFMID, OGDHL, OGDH, MetaCyc_534599_MONOMER, MetaCyc_506888_MONOMER, MetaCyc_533910_MONOMER, ACMSD, MetaCyc_515030_MONOMER, HAAO, MetaCyc_510602_MONOMER, KYNU, KMO, MetaCyc_MONOMER3FA_2, MetaCyc_520327_MONOMER, TPH2, TPH1, KYAT3, AADAT, 520638, KYAT1, 781863, MetaCyc_781863_MONOMER, MetaCyc_508929_MONOMER, MetaCyc_280762_MONOMER, ALDH1B1, ALDH7A1, ALDH2, ALDH3A2, ALDH9A1, AOX1, AOX4, AOX2, AOC1, MetaCyc_281002_MONOMER, MetaCyc_789307_MONOMER, INMT

Subsystem: Tryptophan metabolism